Gut microbiome atlas model msp_0012: Glycerophospholipid metabolism
Organism: Parabacteroides distasonis (metagenomic species pangenome msp_0012)
16 reactions.
The model file names no subsystems; reactions are grouped by the subsystem or pathway that their identifiers have in BiGG, VMH, KEGG or MetaCyc, so a group may be only a fragment of its pathway.

reaction | equation | compartment | EC | gene rule | PMID
rxn00758: sn-Glycero-3-phosphocholine glycerophosphohydrolase | H2O + Glycerophosphocholine => Glycerol-3-phosphate + Choline | cytosol | 3.1.4.2, 3.1.4.46 | - | -
rxn00616: sn-Glycerol-3-phosphate:(acceptor) 2-oxidoreductase | FAD + Glycerol-3-phosphate <=> Glycerone-phosphate + FADH2 | cytosol | 1.1.99.5 | - | -
rxn00611: sn-Glycerol-3-phosphate:NAD+ 2-oxidoreductase | NADH + H+ + Glycerone-phosphate => NAD + Glycerol-3-phosphate | cytosol | 1.1.1.8, 1.1.1.94, 1.1.1.261 | - | -
rxn00621: CTP:sn-glycerol-3-phosphate cytidylyltransferase | CTP + Glycerol-3-phosphate <=> PPi + CDPglycerol | cytosol | 2.7.7.39 | - | -
rxn06045: CDPdiacylglycerol:sn-glycerol-3-phosphate 3-phosphatidyltransferase | Glycerol-3-phosphate + CDP-diacylglycerol => CMP + Phosphatidylglycerophosphate | cytosol | 2.7.8.5 | - | -
rxn00612: sn-Glycerol-3-phosphate:NADP+ 2-oxidoreductase | NADPH + H+ + Glycerone-phosphate => NADP + Glycerol-3-phosphate | cytosol | 1.1.1.261, 1.1.1.94 | - | -
rxn01073: sn-Glycero-3-phosphoethanolamine glycerophosphohydrolase | H2O + Glycerophosphoethanolamine => Glycerol-3-phosphate + Aminoethanol | cytosol | 3.1.4.2, 3.1.4.46 | - | -
rxn01380: CTP:choline-phosphate cytidylyltransferase | CTP + Phosphocholine <=> PPi + CDPcholine | cytosol | 2.7.7.15 | - | -
rxn06043: CTP:phosphatidate cytidyltransferase | CTP + 1,2-diacyl-sn-glycerol 3-phosphate <=> PPi + CDP-diacylglycerol | cytosol | 2.7.7.41 | - | -
rxn06081 | CDP-diacylglycerol + Phosphatidylglycerol => CMP + Cardiolipin | cytosol | 2.7.8.- | - | -
rxn07267: cardiolipin synthase | 2 Phosphatidylglycerol <=> Glycerol + Cardiolipin | cytosol | 2.7.8.- | - | -
rxn06090: Phsophatidyl-L-serine carboxy-lyase | H+ + ps_BS => CO2 + Phosphatidylethanolamine | cytosol | 4.1.1.65 | - | -
rxn06089: Phosphatidylethanolamine 1-acylhydrolase | H2O + Phosphatidylethanolamine => Carboxylic acid + H+ + L-1-Lysophosphatidylethanolamine | cytosol | 3.1.1.32 | - | -
rxn01478: S-Adenosyl-L-methionine:ethanolamine-phosphate N-methyltransferase | S-Adenosyl-L-methionine + Phosphoethanolamine => S-Adenosyl-homocysteine + H+ + N-Methylethanolamine phosphate | cytosol | 2.1.1.103 | - | -
rxn04682: S-Adenosyl-L-methionine:phosphodimethylethanolamine | S-Adenosyl-homocysteine + H+ + Phosphocholine => S-Adenosyl-L-methionine + Phosphodimethylethanolamine | cytosol | 2.1.1.103 | - | -
rxn04681: S-Adenosyl-L-methionine:methylethanolamine phosphate | S-Adenosyl-L-methionine + N-Methylethanolamine phosphate => S-Adenosyl-homocysteine + H+ + Phosphodimethylethanolamine | cytosol | 2.1.1.103 | - | -